Monobactam biosynthesis - Buchnera aphidicola Ak (Acyrthosiphon kondoi)
KEGG pathway bak00261
Organism: Buchnera aphidicola Ak (Acyrthosiphon kondoi) (Prokaryotes > Bacteria > Enterobacteria > Buchnera)
Derived from the reference map by orthology, which does not show that the pathway is active here.
Class: Metabolism > Biosynthesis of other secondary metabolites

Reactions:
  L-Aspartate => 4-Phospho-L-aspartate. ATP + L-Aspartate <=> ADP + 4-Phospho-L-aspartate (R00480, EC 2.7.2.4). Catalysed by bifunctional aspartokinase / homoserine dehydrogenase 1: thrA (BAKON_195).
  Sulfate => Adenylyl sulfate. ATP + Sulfate <=> Diphosphate + Adenylyl sulfate (R00529, EC 2.7.7.4). Catalysed by sulfate adenylyltransferase subunit 1: cysN (BAKON_426); sulfate adenylyltransferase subunit 2: cysD (BAKON_427).
  Pyruvate + L-Aspartate 4-semialdehyde => (2S,4S)-4-Hydroxy-2,3,4,5-tetrahydrodipicolinate. L-Aspartate 4-semialdehyde + Pyruvate <=> (2S,4S)-4-Hydroxy-2,3,4,5-tetrahydrodipicolinate + H2O (R10147, EC 4.3.3.7). Catalysed by 4-hydroxy-tetrahydrodipicolinate synthase: dapA (BAKON_095).
  (2S,4S)-4-Hydroxy-2,3,4,5-tetrahydrodipicolinate => 2,3,4,5-Tetrahydrodipicolinate. 2,3,4,5-Tetrahydrodipicolinate + NAD+ + H2O <=> (2S,4S)-4-Hydroxy-2,3,4,5-tetrahydrodipicolinate + NADH + H+ (R04198, EC 1.17.1.8). Catalysed by 4-hydroxy-tetrahydrodipicolinate reductase: dapB (BAKON_145).
  (2S,4S)-4-Hydroxy-2,3,4,5-tetrahydrodipicolinate => 2,3,4,5-Tetrahydrodipicolinate. 2,3,4,5-Tetrahydrodipicolinate + NADP+ + H2O <=> (2S,4S)-4-Hydroxy-2,3,4,5-tetrahydrodipicolinate + NADPH + H+ (R04199, EC 1.17.1.8). Catalysed by 4-hydroxy-tetrahydrodipicolinate reductase: dapB.

Other genes on the map:
  asd (BAKON_451): aspartate-semialdehyde dehydrogenase [K00133; EC 1.2.1.11]
